Path2Models BMID000000140712: Linoleic acid metabolism
Organism: Neisseria meningitidis serogroup B (strain MC58)
1 reaction and 1 gene.
The model assigns no subsystems; reactions are grouped by the KEGG pathway of their KEGG reaction, so a group may be only a fragment of its pathway. Arrows are two-way because the pipeline did not curate directions.

1. Phosphatidylcholine 2-acylhydrolase (MNXR48787_i), EC 3.1.1.4
   linoleate + 1-acylglycerophosphocholine <-> a 1,2-diacyl-sn-glycero-3-phosphocholine + H2O  (intracellular)
   Genes: NMB0464
   KEGG R07064